blankName (QuantitativeBiology/ai-hackathon-humangem): Pool reactions (part 2 of 2)
Organism: Homo sapiens
48 reactions and 11 genes.

reaction | equation | compartment | EC | gene rule | PMID
MAR00558 | 0.0005 1-acylglycerol-3P-10,13,16,19-doco + 0.0005 1-acylglycerol-3P-10,13,16-docosa + 0.0005 1-acylglycerol-3P-10-heptade + 0.0005 1-acylglycerol-3P-11,14,17-eico + 0.0005 1-acylglycerol-3P-11,14-eicosa + 0.0005 1-acylglycerol-3P-11-docose + 0.0005 1-acylglycerol-3P-11-eico + 0.0005 1-acylglycerol-3P-12,15,18,21-tetra + 0.0005 1-acylglycerol-3P-13,16,19-doco + 0.0005 1-acylglycerol-3P-13,16-docosa + 0.0005 1-acylglycerol-3P-13-docose + 0.0005 1-acylglycerol-3P-13-eicose + 0.0005 1-acylglycerol-3P-13-octade + 0.0005 1-acylglycerol-3P-15-tetra + 0.0931 1-acylglycerol-3P-4,7,10,13,16,19-doco + 0.0055 1-acylglycerol-3P-4,7,10,13,16-docosa + 0.0286 1-acylglycerol-3P-5,8,11,14,17-eico + 0.0005 1-acylglycerol-3P-5,8,11-eico + 0.0005 1-acylglycerol-3P-5-tetrade + 0.0005 1-acylglycerol-3P-6,9,12,15,18,21-tetra + 0.0005 1-acylglycerol-3P-6,9,12,15,18-tetraco + 0.0025 1-acylglycerol-3P-6,9,12,15-octa + 0.0005 1-acylglycerol-3P-6,9-octa + 0.0329 1-acylglycerol-3P-7,10,13,16,19-docosa + 0.0043 1-acylglycerol-3P-7,10,13,16-docosa + 0.0058 1-acylglycerol-3P-7-hexade + 0.0005 1-acylglycerol-3P-7-octade + 0.0005 1-acylglycerol-3P-7-tetrade + 0.0174 1-acylglycerol-3P-8,11,14,17-eico + 0.0005 1-acylglycerol-3P-8,11-eico + 0.0005 1-acylglycerol-3P-9,12,15,18,21-tetra + 0.0005 1-acylglycerol-3P-9,12,15,18-tetraco + 0.0005 1-acylglycerol-3P-9-eicose + 0.0005 1-acylglycerol-3P-9-heptade + 0.0005 1-acylglycerol-3P-9-octade + 0.0005 1-acylglycerol-3P-9-tetrade + 0.2005 1-acylglycerol-3P-arach + 0.0131 1-acylglycerol-3P-cis-vac + 0.0089 1-acylglycerol-3P-dihomo-gamma + 0.0005 1-acylglycerol-3P-docosa + 0.0005 1-acylglycerol-3P-eico + 0.0011 1-acylglycerol-3P-gamma-lin + 0.0005 1-acylglycerol-3P-heneico + 0.0005 1-acylglycerol-3P-heptade + 0.0005 1-acylglycerol-3P-hexacosa + 0.0005 1-acylglycerol-3P-hexecose + 0.0005 1-acylglycerol-3P-laur + 0.0177 1-acylglycerol-3P-lin + 0.0035 1-acylglycerol-3P-linolen + 0.0055 1-acylglycerol-3P-myrist + 0.0005 1-acylglycerol-3P-nanode + 0.0323 1-acylglycerol-3P-ol + 0.0337 1-acylglycerol-3P-palm + 0.0005 1-acylglycerol-3P-palmn + 0.0005 1-acylglycerol-3P-pentade + 0.4731 1-acylglycerol-3P-stea + 0.0005 1-acylglycerol-3P-tetraco + 0.0005 1-acylglycerol-3P-trico + 0.0005 1-acylglycerol-3P-tridec → 1-acylglycerol-3P-LD-PS pool (liver tissue) | cytosol | - | - | 16137926
MAR00559 | 0.0005 1-acylglycerol-3P-10,13,16,19-doco + 0.0005 1-acylglycerol-3P-10,13,16-docosa + 0.0005 1-acylglycerol-3P-10-heptade + 0.0005 1-acylglycerol-3P-11,14,17-eico + 0.0005 1-acylglycerol-3P-11,14-eicosa + 0.0005 1-acylglycerol-3P-11-docose + 0.0005 1-acylglycerol-3P-11-eico + 0.0005 1-acylglycerol-3P-12,15,18,21-tetra + 0.0005 1-acylglycerol-3P-13,16,19-doco + 0.0005 1-acylglycerol-3P-13,16-docosa + 0.0005 1-acylglycerol-3P-13-docose + 0.0005 1-acylglycerol-3P-13-eicose + 0.0005 1-acylglycerol-3P-13-octade + 0.0005 1-acylglycerol-3P-15-tetra + 0.0269 1-acylglycerol-3P-4,7,10,13,16,19-doco + 0.0124 1-acylglycerol-3P-4,7,10,13,16-docosa + 0.0043 1-acylglycerol-3P-5,8,11,14,17-eico + 0.0005 1-acylglycerol-3P-5,8,11-eico + 0.0005 1-acylglycerol-3P-5-tetrade + 0.0005 1-acylglycerol-3P-6,9,12,15,18,21-tetra + 0.0005 1-acylglycerol-3P-6,9,12,15,18-tetraco + 0.0027 1-acylglycerol-3P-6,9,12,15-octa + 0.0005 1-acylglycerol-3P-6,9-octa + 0.0101 1-acylglycerol-3P-7,10,13,16,19-docosa + 0.0031 1-acylglycerol-3P-7,10,13,16-docosa + 0.0053 1-acylglycerol-3P-7-hexade + 0.0005 1-acylglycerol-3P-7-octade + 0.0005 1-acylglycerol-3P-7-tetrade + 0.0179 1-acylglycerol-3P-8,11,14,17-eico + 0.0005 1-acylglycerol-3P-8,11-eico + 0.0005 1-acylglycerol-3P-9,12,15,18,21-tetra + 0.0005 1-acylglycerol-3P-9,12,15,18-tetraco + 0.0005 1-acylglycerol-3P-9-eicose + 0.0005 1-acylglycerol-3P-9-heptade + 0.0005 1-acylglycerol-3P-9-octade + 0.0005 1-acylglycerol-3P-9-tetrade + 0.2118 1-acylglycerol-3P-arach + 0.0266 1-acylglycerol-3P-cis-vac + 0.0228 1-acylglycerol-3P-dihomo-gamma + 0.0005 1-acylglycerol-3P-docosa + 0.0005 1-acylglycerol-3P-eico + 0.0012 1-acylglycerol-3P-gamma-lin + 0.0005 1-acylglycerol-3P-heneico + 0.0005 1-acylglycerol-3P-heptade + 0.0005 1-acylglycerol-3P-hexacosa + 0.0005 1-acylglycerol-3P-hexecose + 0.0005 1-acylglycerol-3P-laur + 0.0678 1-acylglycerol-3P-lin + 0.0019 1-acylglycerol-3P-linolen + 0.0056 1-acylglycerol-3P-myrist + 0.0005 1-acylglycerol-3P-nanode + 0.136 1-acylglycerol-3P-ol + 0.0678 1-acylglycerol-3P-palm + 0.0005 1-acylglycerol-3P-palmn + 0.0005 1-acylglycerol-3P-pentade + 0.3553 1-acylglycerol-3P-stea + 0.0005 1-acylglycerol-3P-tetraco + 0.0005 1-acylglycerol-3P-trico + 0.0005 1-acylglycerol-3P-tridec → 1-acylglycerol-3P-LD-PI pool (liver tissue) | cytosol | - | - | 16137927
MAR00560 | 0.002 1-acylglycerol-3P-10,13,16,19-doco + 0.002 1-acylglycerol-3P-10,13,16-docosa + 0.002 1-acylglycerol-3P-10-heptade + 0.002 1-acylglycerol-3P-11,14,17-eico + 0.002 1-acylglycerol-3P-11,14-eicosa + 0.002 1-acylglycerol-3P-11-docose + 0.002 1-acylglycerol-3P-11-eico + 0.002 1-acylglycerol-3P-12,15,18,21-tetra + 0.002 1-acylglycerol-3P-13,16,19-doco + 0.002 1-acylglycerol-3P-13,16-docosa + 0.002 1-acylglycerol-3P-13-docose + 0.002 1-acylglycerol-3P-13-eicose + 0.002 1-acylglycerol-3P-13-octade + 0.002 1-acylglycerol-3P-15-tetra + 0.003 1-acylglycerol-3P-4,7,10,13,16,19-doco + 0.002 1-acylglycerol-3P-4,7,10,13,16-docosa + 0.0068 1-acylglycerol-3P-5,8,11,14,17-eico + 0.002 1-acylglycerol-3P-5,8,11-eico + 0.002 1-acylglycerol-3P-5-tetrade + 0.002 1-acylglycerol-3P-6,9,12,15,18,21-tetra + 0.002 1-acylglycerol-3P-6,9,12,15,18-tetraco + 0.002 1-acylglycerol-3P-6,9,12,15-octa + 0.002 1-acylglycerol-3P-6,9-octa + 0.002 1-acylglycerol-3P-7,10,13,16,19-docosa + 0.002 1-acylglycerol-3P-7,10,13,16-docosa + 0.0358 1-acylglycerol-3P-7-hexade + 0.002 1-acylglycerol-3P-7-octade + 0.002 1-acylglycerol-3P-7-tetrade + 0.002 1-acylglycerol-3P-8,11,14,17-eico + 0.002 1-acylglycerol-3P-8,11-eico + 0.002 1-acylglycerol-3P-9,12,15,18,21-tetra + 0.002 1-acylglycerol-3P-9,12,15,18-tetraco + 0.002 1-acylglycerol-3P-9-eicose + 0.002 1-acylglycerol-3P-9-heptade + 0.002 1-acylglycerol-3P-9-octade + 0.002 1-acylglycerol-3P-9-tetrade + 0.0136 1-acylglycerol-3P-arach + 0.0453 1-acylglycerol-3P-cis-vac + 0.002 1-acylglycerol-3P-dihomo-gamma + 0.002 1-acylglycerol-3P-docosa + 0.002 1-acylglycerol-3P-eico + 0.002 1-acylglycerol-3P-gamma-lin + 0.002 1-acylglycerol-3P-heneico + 0.002 1-acylglycerol-3P-heptade + 0.002 1-acylglycerol-3P-hexacosa + 0.002 1-acylglycerol-3P-hexecose + 0.002 1-acylglycerol-3P-laur + 0.025 1-acylglycerol-3P-lin + 0.0075 1-acylglycerol-3P-linolen + 0.011 1-acylglycerol-3P-myrist + 0.002 1-acylglycerol-3P-nanode + 0.061 1-acylglycerol-3P-ol + 0.557 1-acylglycerol-3P-palm + 0.002 1-acylglycerol-3P-palmn + 0.002 1-acylglycerol-3P-pentade + 0.138 1-acylglycerol-3P-stea + 0.002 1-acylglycerol-3P-tetraco + 0.002 1-acylglycerol-3P-trico + 0.002 1-acylglycerol-3P-tridec → 1-acylglycerol-3P-LD-SM pool (liver tissue) | cytosol | - | - | 16137928
MAR00561 | 0.0001 1-acylglycerol-3P-10,13,16,19-doco + 0.0001 1-acylglycerol-3P-10,13,16-docosa + 0.0001 1-acylglycerol-3P-10-heptade + 0.0001 1-acylglycerol-3P-11,14,17-eico + 0.0001 1-acylglycerol-3P-11,14-eicosa + 0.0001 1-acylglycerol-3P-11-docose + 0.0001 1-acylglycerol-3P-11-eico + 0.0001 1-acylglycerol-3P-12,15,18,21-tetra + 0.0001 1-acylglycerol-3P-13,16,19-doco + 0.0001 1-acylglycerol-3P-13,16-docosa + 0.0001 1-acylglycerol-3P-13-docose + 0.0001 1-acylglycerol-3P-13-eicose + 0.0001 1-acylglycerol-3P-13-octade + 0.0001 1-acylglycerol-3P-15-tetra + 0.0081 1-acylglycerol-3P-4,7,10,13,16,19-doco + 0.0016 1-acylglycerol-3P-4,7,10,13,16-docosa + 0.0003 1-acylglycerol-3P-5,8,11,14,17-eico + 0.0001 1-acylglycerol-3P-5,8,11-eico + 0.0001 1-acylglycerol-3P-5-tetrade + 0.0001 1-acylglycerol-3P-6,9,12,15,18,21-tetra + 0.0001 1-acylglycerol-3P-6,9,12,15,18-tetraco + 0.0025 1-acylglycerol-3P-6,9,12,15-octa + 0.0001 1-acylglycerol-3P-6,9-octa + 0.0018 1-acylglycerol-3P-7,10,13,16,19-docosa + 0.0032 1-acylglycerol-3P-7,10,13,16-docosa + 0.0229 1-acylglycerol-3P-7-hexade + 0.0001 1-acylglycerol-3P-7-octade + 0.0001 1-acylglycerol-3P-7-tetrade + 0.0001 1-acylglycerol-3P-8,11,14,17-eico + 0.0001 1-acylglycerol-3P-8,11-eico + 0.0001 1-acylglycerol-3P-9,12,15,18,21-tetra + 0.0001 1-acylglycerol-3P-9,12,15,18-tetraco + 0.0001 1-acylglycerol-3P-9-eicose + 0.0001 1-acylglycerol-3P-9-heptade + 0.0001 1-acylglycerol-3P-9-octade + 0.0001 1-acylglycerol-3P-9-tetrade + 0.0521 1-acylglycerol-3P-arach + 0.0217 1-acylglycerol-3P-cis-vac + 0.0023 1-acylglycerol-3P-dihomo-gamma + 0.0001 1-acylglycerol-3P-docosa + 0.0001 1-acylglycerol-3P-eico + 0.003 1-acylglycerol-3P-gamma-lin + 0.0001 1-acylglycerol-3P-heneico + 0.0001 1-acylglycerol-3P-heptade + 0.0001 1-acylglycerol-3P-hexacosa + 0.0001 1-acylglycerol-3P-hexecose + 0.0001 1-acylglycerol-3P-laur + 0.281 1-acylglycerol-3P-lin + 0.0119 1-acylglycerol-3P-linolen + 0.0024 1-acylglycerol-3P-myrist + 0.0001 1-acylglycerol-3P-nanode + 0.4226 1-acylglycerol-3P-ol + 0.12 1-acylglycerol-3P-palm + 0.0001 1-acylglycerol-3P-palmn + 0.0001 1-acylglycerol-3P-pentade + 0.0384 1-acylglycerol-3P-stea + 0.0001 1-acylglycerol-3P-tetraco + 0.0001 1-acylglycerol-3P-trico + 0.0001 1-acylglycerol-3P-tridec → 1-acylglycerol-3P-bile-PC pool | cytosol | - | - | 3111757
acyl-CoA pool formation and breakdown | acyl-CoA pool ⇌ 0.0004 (10Z)-heptadecenoyl-CoA + 0.0004 (11Z)-docosenoyl-CoA + 0.0004 (11Z)-eicosenoyl-CoA + 0.0004 (11Z,14Z)-eicosadienoyl-CoA + 0.0004 (11Z,14Z,17Z)-eicosatrienoyl-CoA + 0.0004 (13Z)-docosenoyl-CoA + 0.0004 (13Z)-eicosenoyl-CoA + 0.0004 (13Z)-octadecenoyl-CoA + 0.0004 (13Z,16Z)-docosadienoyl-CoA + 0.0004 (15Z)-tetracosenoyl-CoA + 0.0038 (4Z,7Z,10Z,13Z,16Z)-docosapentaenoyl-CoA + 0.0278 (4Z,7Z,10Z,13Z,16Z,19Z)-docosahexaenoyl-CoA + 0.0004 (5Z,8Z,11Z)-eicosatrienoyl-CoA + 0.0116 (5Z,8Z,11Z,14Z,17Z)-eicosapentaenoyl-CoA + 0.0004 (6Z,9Z)-octadecadienoyl-CoA + 0.0025 (6Z,9Z,12Z,15Z)-octadecatetraenoyl-CoA + 0.0004 (6Z,9Z,12Z,15Z,18Z)-tetracosapentaenoyl-CoA + 0.0004 (6Z,9Z,12Z,15Z,18Z,21Z)-tetracosahexaenoyl-CoA + 0.0004 (7Z)-octadecenoyl-CoA + 0.0004 (7Z)-tetradecenoyl-CoA + 0.0014 (7Z,10Z,13Z,16Z)-docosatetraenoyl-CoA + 0.0059 (7Z,10Z,13Z,16Z,19Z)-docosapentaenoyl-CoA + 0.0004 (8Z,11Z)-eicosadienoyl-CoA + 0.0115 (8Z,11Z,14Z,17Z)-eicosatetraenoyl-CoA + 0.0004 (9E)-octadecenoyl-CoA + 0.0004 (9E)-tetradecenoyl-CoA + 0.0004 (9Z,12Z,15Z,18Z)-tetracosatetraenoyl-CoA + 0.0004 (9Z,12Z,15Z,18Z,21Z)-tetracosapentaenoyl-CoA + 0.0004 10,13,16,19-docosatetraenoyl-CoA + 0.0004 10,13,16-docosatrienoyl-CoA + 0.0004 12,15,18,21-tetracosatetraenoyl-CoA + 0.0004 13,16,19-docosatrienoyl-CoA + 0.0004 5-tetradecenoyl-CoA + 0.0004 7-hexadecenoyl-CoA + 0.0004 9-eicosenoyl-CoA + 0.0004 9-heptadecenoyl-CoA + 0.1083 arachidonyl-CoA + 0.025 cis-vaccenoyl-CoA + 0.0215 dihomo-gamma-linolenoyl-CoA + 0.0004 docosanoyl-CoA + 0.0004 eicosanoyl-CoA + 0.0029 gamma-linolenoyl-CoA + 0.0004 heneicosanoyl-CoA + 0.0004 heptadecanoyl-CoA + 0.0004 hexacosanoyl-CoA + 0.0004 hexacosenoyl-CoA + 0.0004 lauroyl-CoA + 0.0084 linolenoyl-CoA + 0.1915 linoleoyl-CoA + 0.0133 myristoyl-CoA + 0.0004 nonadecanoyl-CoA + 0.1545 oleoyl-CoA + 0.0219 palmitoleoyl-CoA + 0.222 palmitoyl-CoA + 0.0004 pentadecanoyl-CoA + 0.1498 stearoyl-CoA + 0.0004 tetracosanoyl-CoA + 0.0004 tricosanoyl-CoA + 0.0004 tridecanoyl-CoA | cytosol | - | - | -
MAR00545 | 0.0001 (10Z)-heptadecenoyl-CoA + 0.0001 (11Z)-docosenoyl-CoA + 0.0001 (11Z)-eicosenoyl-CoA + 0.0001 (11Z,14Z)-eicosadienoyl-CoA + 0.0001 (11Z,14Z,17Z)-eicosatrienoyl-CoA + 0.0001 (13Z)-docosenoyl-CoA + 0.0001 (13Z)-eicosenoyl-CoA + 0.0001 (13Z)-octadecenoyl-CoA + 0.0001 (13Z,16Z)-docosadienoyl-CoA + 0.0001 (15Z)-tetracosenoyl-CoA + 0.0008 (4Z,7Z,10Z,13Z,16Z)-docosapentaenoyl-CoA + 0.0268 (4Z,7Z,10Z,13Z,16Z,19Z)-docosahexaenoyl-CoA + 0.0001 (5Z,8Z,11Z)-eicosatrienoyl-CoA + 0.0068 (5Z,8Z,11Z,14Z,17Z)-eicosapentaenoyl-CoA + 0.0001 (6Z,9Z)-octadecadienoyl-CoA + 0.0024 (6Z,9Z,12Z,15Z)-octadecatetraenoyl-CoA + 0.0001 (6Z,9Z,12Z,15Z,18Z)-tetracosapentaenoyl-CoA + 0.0001 (6Z,9Z,12Z,15Z,18Z,21Z)-tetracosahexaenoyl-CoA + 0.0001 (7Z)-octadecenoyl-CoA + 0.0001 (7Z)-tetradecenoyl-CoA + 0.0008 (7Z,10Z,13Z,16Z)-docosatetraenoyl-CoA + 0.0053 (7Z,10Z,13Z,16Z,19Z)-docosapentaenoyl-CoA + 0.0001 (8Z,11Z)-eicosadienoyl-CoA + 0.0001 (8Z,11Z,14Z,17Z)-eicosatetraenoyl-CoA + 0.0001 (9E)-octadecenoyl-CoA + 0.0001 (9E)-tetradecenoyl-CoA + 0.0001 (9Z,12Z,15Z,18Z)-tetracosatetraenoyl-CoA + 0.0001 (9Z,12Z,15Z,18Z,21Z)-tetracosapentaenoyl-CoA + 0.0001 10,13,16,19-docosatetraenoyl-CoA + 0.0001 10,13,16-docosatrienoyl-CoA + 0.0001 12,15,18,21-tetracosatetraenoyl-CoA + 0.0001 13,16,19-docosatrienoyl-CoA + 0.0001 5-tetradecenoyl-CoA + 0.0288 7-hexadecenoyl-CoA + 0.0001 9-eicosenoyl-CoA + 0.0001 9-heptadecenoyl-CoA + 0.0544 arachidonyl-CoA + 0.0241 cis-vaccenoyl-CoA + 0.0091 dihomo-gamma-linolenoyl-CoA + 0.0001 docosanoyl-CoA + 0.0001 eicosanoyl-CoA + 0.0048 gamma-linolenoyl-CoA + 0.0001 heneicosanoyl-CoA + 0.0001 heptadecanoyl-CoA + 0.0001 hexacosanoyl-CoA + 0.0001 hexacosenoyl-CoA + 0.0001 lauroyl-CoA + 0.0031 linolenoyl-CoA + 0.16 linoleoyl-CoA + 0.0174 myristoyl-CoA + 0.0001 nonadecanoyl-CoA + 0.2632 oleoyl-CoA + 0.0001 palmitoleoyl-CoA + 0.27 palmitoyl-CoA + 0.0001 pentadecanoyl-CoA + 0.118 stearoyl-CoA + 0.0001 tetracosanoyl-CoA + 0.0001 tricosanoyl-CoA + 0.0001 tridecanoyl-CoA → acyl-CoA-CL pool (liver tissue) | cytosol | - | - | 1550861
MAR00546 | 0.0001 (10Z)-heptadecenoyl-CoA + 0.0001 (11Z)-docosenoyl-CoA + 0.0001 (11Z)-eicosenoyl-CoA + 0.0001 (11Z,14Z)-eicosadienoyl-CoA + 0.0001 (11Z,14Z,17Z)-eicosatrienoyl-CoA + 0.0001 (13Z)-docosenoyl-CoA + 0.0001 (13Z)-eicosenoyl-CoA + 0.0001 (13Z)-octadecenoyl-CoA + 0.0001 (13Z,16Z)-docosadienoyl-CoA + 0.0001 (15Z)-tetracosenoyl-CoA + 0.0016 (4Z,7Z,10Z,13Z,16Z)-docosapentaenoyl-CoA + 0.0081 (4Z,7Z,10Z,13Z,16Z,19Z)-docosahexaenoyl-CoA + 0.0001 (5Z,8Z,11Z)-eicosatrienoyl-CoA + 0.0003 (5Z,8Z,11Z,14Z,17Z)-eicosapentaenoyl-CoA + 0.0001 (6Z,9Z)-octadecadienoyl-CoA + 0.0025 (6Z,9Z,12Z,15Z)-octadecatetraenoyl-CoA + 0.0001 (6Z,9Z,12Z,15Z,18Z)-tetracosapentaenoyl-CoA + 0.0001 (6Z,9Z,12Z,15Z,18Z,21Z)-tetracosahexaenoyl-CoA + 0.0001 (7Z)-octadecenoyl-CoA + 0.0001 (7Z)-tetradecenoyl-CoA + 0.0032 (7Z,10Z,13Z,16Z)-docosatetraenoyl-CoA + 0.0018 (7Z,10Z,13Z,16Z,19Z)-docosapentaenoyl-CoA + 0.0001 (8Z,11Z)-eicosadienoyl-CoA + 0.0001 (8Z,11Z,14Z,17Z)-eicosatetraenoyl-CoA + 0.0001 (9E)-octadecenoyl-CoA + 0.0001 (9E)-tetradecenoyl-CoA + 0.0001 (9Z,12Z,15Z,18Z)-tetracosatetraenoyl-CoA + 0.0001 (9Z,12Z,15Z,18Z,21Z)-tetracosapentaenoyl-CoA + 0.0001 10,13,16,19-docosatetraenoyl-CoA + 0.0001 10,13,16-docosatrienoyl-CoA + 0.0001 12,15,18,21-tetracosatetraenoyl-CoA + 0.0001 13,16,19-docosatrienoyl-CoA + 0.0001 5-tetradecenoyl-CoA + 0.0229 7-hexadecenoyl-CoA + 0.0001 9-eicosenoyl-CoA + 0.0001 9-heptadecenoyl-CoA + 0.0521 arachidonyl-CoA + 0.0217 cis-vaccenoyl-CoA + 0.0023 dihomo-gamma-linolenoyl-CoA + 0.0001 docosanoyl-CoA + 0.0001 eicosanoyl-CoA + 0.003 gamma-linolenoyl-CoA + 0.0001 heneicosanoyl-CoA + 0.0001 heptadecanoyl-CoA + 0.0001 hexacosanoyl-CoA + 0.0001 hexacosenoyl-CoA + 0.0001 lauroyl-CoA + 0.0119 linolenoyl-CoA + 0.281 linoleoyl-CoA + 0.0024 myristoyl-CoA + 0.0001 nonadecanoyl-CoA + 0.4226 oleoyl-CoA + 0.0001 palmitoleoyl-CoA + 0.12 palmitoyl-CoA + 0.0001 pentadecanoyl-CoA + 0.0384 stearoyl-CoA + 0.0001 tetracosanoyl-CoA + 0.0001 tricosanoyl-CoA + 0.0001 tridecanoyl-CoA → acyl-CoA-LD-TG2 pool (liver tissue) | cytosol | - | - | 16137923
MAR00547 | 0.0001 (10Z)-heptadecenoyl-CoA + 0.0001 (11Z)-docosenoyl-CoA + 0.0001 (11Z)-eicosenoyl-CoA + 0.0001 (11Z,14Z)-eicosadienoyl-CoA + 0.0001 (11Z,14Z,17Z)-eicosatrienoyl-CoA + 0.0001 (13Z)-docosenoyl-CoA + 0.0001 (13Z)-eicosenoyl-CoA + 0.0001 (13Z)-octadecenoyl-CoA + 0.0001 (13Z,16Z)-docosadienoyl-CoA + 0.0001 (15Z)-tetracosenoyl-CoA + 0.0011 (4Z,7Z,10Z,13Z,16Z)-docosapentaenoyl-CoA + 0.0221 (4Z,7Z,10Z,13Z,16Z,19Z)-docosahexaenoyl-CoA + 0.0001 (5Z,8Z,11Z)-eicosatrienoyl-CoA + 0.0035 (5Z,8Z,11Z,14Z,17Z)-eicosapentaenoyl-CoA + 0.0001 (6Z,9Z)-octadecadienoyl-CoA + 0.0026 (6Z,9Z,12Z,15Z)-octadecatetraenoyl-CoA + 0.0001 (6Z,9Z,12Z,15Z,18Z)-tetracosapentaenoyl-CoA + 0.0001 (6Z,9Z,12Z,15Z,18Z,21Z)-tetracosahexaenoyl-CoA + 0.0001 (7Z)-octadecenoyl-CoA + 0.0001 (7Z)-tetradecenoyl-CoA + 0.0022 (7Z,10Z,13Z,16Z)-docosatetraenoyl-CoA + 0.0038 (7Z,10Z,13Z,16Z,19Z)-docosapentaenoyl-CoA + 0.0001 (8Z,11Z)-eicosadienoyl-CoA + 0.0001 (8Z,11Z,14Z,17Z)-eicosatetraenoyl-CoA + 0.0001 (9E)-octadecenoyl-CoA + 0.0001 (9E)-tetradecenoyl-CoA + 0.0001 (9Z,12Z,15Z,18Z)-tetracosatetraenoyl-CoA + 0.0001 (9Z,12Z,15Z,18Z,21Z)-tetracosapentaenoyl-CoA + 0.0001 10,13,16,19-docosatetraenoyl-CoA + 0.0001 10,13,16-docosatrienoyl-CoA + 0.0001 12,15,18,21-tetracosatetraenoyl-CoA + 0.0001 13,16,19-docosatrienoyl-CoA + 0.0001 5-tetradecenoyl-CoA + 0.014 7-hexadecenoyl-CoA + 0.0001 9-eicosenoyl-CoA + 0.0001 9-heptadecenoyl-CoA + 0.0264 arachidonyl-CoA + 0.0194 cis-vaccenoyl-CoA + 0.0141 dihomo-gamma-linolenoyl-CoA + 0.0001 docosanoyl-CoA + 0.0001 eicosanoyl-CoA + 0.0081 gamma-linolenoyl-CoA + 0.0001 heneicosanoyl-CoA + 0.0001 heptadecanoyl-CoA + 0.0001 hexacosanoyl-CoA + 0.0001 hexacosenoyl-CoA + 0.0001 lauroyl-CoA + 0.0023 linolenoyl-CoA + 0.278 linoleoyl-CoA + 0.003 myristoyl-CoA + 0.0001 nonadecanoyl-CoA + 0.4519 oleoyl-CoA + 0.0001 palmitoleoyl-CoA + 0.0849 palmitoyl-CoA + 0.0001 pentadecanoyl-CoA + 0.0584 stearoyl-CoA + 0.0001 tetracosanoyl-CoA + 0.0001 tricosanoyl-CoA + 0.0001 tridecanoyl-CoA → acyl-CoA-LD-TG3 pool (liver tissue) | cytosol | - | - | 16137924
MAR00548 | 0.0005 (10Z)-heptadecenoyl-CoA + 0.0005 (11Z)-docosenoyl-CoA + 0.0005 (11Z)-eicosenoyl-CoA + 0.0005 (11Z,14Z)-eicosadienoyl-CoA + 0.0005 (11Z,14Z,17Z)-eicosatrienoyl-CoA + 0.0005 (13Z)-docosenoyl-CoA + 0.0005 (13Z)-eicosenoyl-CoA + 0.0005 (13Z)-octadecenoyl-CoA + 0.0005 (13Z,16Z)-docosadienoyl-CoA + 0.0005 (15Z)-tetracosenoyl-CoA + 0.0039 (4Z,7Z,10Z,13Z,16Z)-docosapentaenoyl-CoA + 0.0252 (4Z,7Z,10Z,13Z,16Z,19Z)-docosahexaenoyl-CoA + 0.0005 (5Z,8Z,11Z)-eicosatrienoyl-CoA + 0.0109 (5Z,8Z,11Z,14Z,17Z)-eicosapentaenoyl-CoA + 0.0005 (6Z,9Z)-octadecadienoyl-CoA + 0.0026 (6Z,9Z,12Z,15Z)-octadecatetraenoyl-CoA + 0.0005 (6Z,9Z,12Z,15Z,18Z)-tetracosapentaenoyl-CoA + 0.0005 (6Z,9Z,12Z,15Z,18Z,21Z)-tetracosahexaenoyl-CoA + 0.0005 (7Z)-octadecenoyl-CoA + 0.0005 (7Z)-tetradecenoyl-CoA + 0.0011 (7Z,10Z,13Z,16Z)-docosatetraenoyl-CoA + 0.0056 (7Z,10Z,13Z,16Z,19Z)-docosapentaenoyl-CoA + 0.0005 (8Z,11Z)-eicosadienoyl-CoA + 0.0178 (8Z,11Z,14Z,17Z)-eicosatetraenoyl-CoA + 0.0005 (9E)-octadecenoyl-CoA + 0.0005 (9E)-tetradecenoyl-CoA + 0.0005 (9Z,12Z,15Z,18Z)-tetracosatetraenoyl-CoA + 0.0005 (9Z,12Z,15Z,18Z,21Z)-tetracosapentaenoyl-CoA + 0.0005 10,13,16,19-docosatetraenoyl-CoA + 0.0005 10,13,16-docosatrienoyl-CoA + 0.0005 12,15,18,21-tetracosatetraenoyl-CoA + 0.0005 13,16,19-docosatrienoyl-CoA + 0.0005 5-tetradecenoyl-CoA + 0.0105 7-hexadecenoyl-CoA + 0.0005 9-eicosenoyl-CoA + 0.0005 9-heptadecenoyl-CoA + 0.0709 arachidonyl-CoA + 0.0271 cis-vaccenoyl-CoA + 0.0228 dihomo-gamma-linolenoyl-CoA + 0.0005 docosanoyl-CoA + 0.0005 eicosanoyl-CoA + 0.0036 gamma-linolenoyl-CoA + 0.0005 heneicosanoyl-CoA + 0.0005 heptadecanoyl-CoA + 0.0005 hexacosanoyl-CoA + 0.0005 hexacosenoyl-CoA + 0.0005 lauroyl-CoA + 0.0047 linolenoyl-CoA + 0.2479 linoleoyl-CoA + 0.0054 myristoyl-CoA + 0.0005 nonadecanoyl-CoA + 0.1143 oleoyl-CoA + 0.0005 palmitoleoyl-CoA + 0.2781 palmitoyl-CoA + 0.0005 pentadecanoyl-CoA + 0.1271 stearoyl-CoA + 0.0005 tetracosanoyl-CoA + 0.0005 tricosanoyl-CoA + 0.0005 tridecanoyl-CoA → acyl-CoA-LD-PC pool (liver tissue) | cytosol | - | - | 16137925
MAR00549 | 0.0005 (10Z)-heptadecenoyl-CoA + 0.0005 (11Z)-docosenoyl-CoA + 0.0005 (11Z)-eicosenoyl-CoA + 0.0005 (11Z,14Z)-eicosadienoyl-CoA + 0.0005 (11Z,14Z,17Z)-eicosatrienoyl-CoA + 0.0005 (13Z)-docosenoyl-CoA + 0.0005 (13Z)-eicosenoyl-CoA + 0.0005 (13Z)-octadecenoyl-CoA + 0.0005 (13Z,16Z)-docosadienoyl-CoA + 0.0005 (15Z)-tetracosenoyl-CoA + 0.0052 (4Z,7Z,10Z,13Z,16Z)-docosapentaenoyl-CoA + 0.0459 (4Z,7Z,10Z,13Z,16Z,19Z)-docosahexaenoyl-CoA + 0.0005 (5Z,8Z,11Z)-eicosatrienoyl-CoA + 0.0221 (5Z,8Z,11Z,14Z,17Z)-eicosapentaenoyl-CoA + 0.0005 (6Z,9Z)-octadecadienoyl-CoA + 0.0025 (6Z,9Z,12Z,15Z)-octadecatetraenoyl-CoA + 0.0005 (6Z,9Z,12Z,15Z,18Z)-tetracosapentaenoyl-CoA + 0.0005 (6Z,9Z,12Z,15Z,18Z,21Z)-tetracosahexaenoyl-CoA + 0.0005 (7Z)-octadecenoyl-CoA + 0.0005 (7Z)-tetradecenoyl-CoA + 0.0007 (7Z,10Z,13Z,16Z)-docosatetraenoyl-CoA + 0.0067 (7Z,10Z,13Z,16Z,19Z)-docosapentaenoyl-CoA + 0.0005 (8Z,11Z)-eicosadienoyl-CoA + 0.0163 (8Z,11Z,14Z,17Z)-eicosatetraenoyl-CoA + 0.0005 (9E)-octadecenoyl-CoA + 0.0005 (9E)-tetradecenoyl-CoA + 0.0005 (9Z,12Z,15Z,18Z)-tetracosatetraenoyl-CoA + 0.0005 (9Z,12Z,15Z,18Z,21Z)-tetracosapentaenoyl-CoA + 0.0005 10,13,16,19-docosatetraenoyl-CoA + 0.0005 10,13,16-docosatrienoyl-CoA + 0.0005 12,15,18,21-tetracosatetraenoyl-CoA + 0.0005 13,16,19-docosatrienoyl-CoA + 0.0005 5-tetradecenoyl-CoA + 0.0327 7-hexadecenoyl-CoA + 0.0005 9-eicosenoyl-CoA + 0.0005 9-heptadecenoyl-CoA + 0.2125 arachidonyl-CoA + 0.0285 cis-vaccenoyl-CoA + 0.0411 dihomo-gamma-linolenoyl-CoA + 0.0005 docosanoyl-CoA + 0.0005 eicosanoyl-CoA + 0.0011 gamma-linolenoyl-CoA + 0.0005 heneicosanoyl-CoA + 0.0005 heptadecanoyl-CoA + 0.0005 hexacosanoyl-CoA + 0.0005 hexacosenoyl-CoA + 0.0005 lauroyl-CoA + 0.0166 linolenoyl-CoA + 0.1312 linoleoyl-CoA + 0.0319 myristoyl-CoA + 0.0005 nonadecanoyl-CoA + 0.0619 oleoyl-CoA + 0.0005 palmitoleoyl-CoA + 0.1243 palmitoyl-CoA + 0.0005 pentadecanoyl-CoA + 0.1983 stearoyl-CoA + 0.0005 tetracosanoyl-CoA + 0.0005 tricosanoyl-CoA + 0.0005 tridecanoyl-CoA → acyl-CoA-LD-PE pool (liver tissue) | cytosol | - | - | 16137926
MAR00550 | 0.0005 (10Z)-heptadecenoyl-CoA + 0.0005 (11Z)-docosenoyl-CoA + 0.0005 (11Z)-eicosenoyl-CoA + 0.0005 (11Z,14Z)-eicosadienoyl-CoA + 0.0005 (11Z,14Z,17Z)-eicosatrienoyl-CoA + 0.0005 (13Z)-docosenoyl-CoA + 0.0005 (13Z)-eicosenoyl-CoA + 0.0005 (13Z)-octadecenoyl-CoA + 0.0005 (13Z,16Z)-docosadienoyl-CoA + 0.0005 (15Z)-tetracosenoyl-CoA + 0.0055 (4Z,7Z,10Z,13Z,16Z)-docosapentaenoyl-CoA + 0.0931 (4Z,7Z,10Z,13Z,16Z,19Z)-docosahexaenoyl-CoA + 0.0005 (5Z,8Z,11Z)-eicosatrienoyl-CoA + 0.0286 (5Z,8Z,11Z,14Z,17Z)-eicosapentaenoyl-CoA + 0.0005 (6Z,9Z)-octadecadienoyl-CoA + 0.0025 (6Z,9Z,12Z,15Z)-octadecatetraenoyl-CoA + 0.0005 (6Z,9Z,12Z,15Z,18Z)-tetracosapentaenoyl-CoA + 0.0005 (6Z,9Z,12Z,15Z,18Z,21Z)-tetracosahexaenoyl-CoA + 0.0005 (7Z)-octadecenoyl-CoA + 0.0005 (7Z)-tetradecenoyl-CoA + 0.0043 (7Z,10Z,13Z,16Z)-docosatetraenoyl-CoA + 0.0329 (7Z,10Z,13Z,16Z,19Z)-docosapentaenoyl-CoA + 0.0005 (8Z,11Z)-eicosadienoyl-CoA + 0.0174 (8Z,11Z,14Z,17Z)-eicosatetraenoyl-CoA + 0.0005 (9E)-octadecenoyl-CoA + 0.0005 (9E)-tetradecenoyl-CoA + 0.0005 (9Z,12Z,15Z,18Z)-tetracosatetraenoyl-CoA + 0.0005 (9Z,12Z,15Z,18Z,21Z)-tetracosapentaenoyl-CoA + 0.0005 10,13,16,19-docosatetraenoyl-CoA + 0.0005 10,13,16-docosatrienoyl-CoA + 0.0005 12,15,18,21-tetracosatetraenoyl-CoA + 0.0005 13,16,19-docosatrienoyl-CoA + 0.0005 5-tetradecenoyl-CoA + 0.0058 7-hexadecenoyl-CoA + 0.0005 9-eicosenoyl-CoA + 0.0005 9-heptadecenoyl-CoA + 0.2005 arachidonyl-CoA + 0.0131 cis-vaccenoyl-CoA + 0.0089 dihomo-gamma-linolenoyl-CoA + 0.0005 docosanoyl-CoA + 0.0005 eicosanoyl-CoA + 0.0011 gamma-linolenoyl-CoA + 0.0005 heneicosanoyl-CoA + 0.0005 heptadecanoyl-CoA + 0.0005 hexacosanoyl-CoA + 0.0005 hexacosenoyl-CoA + 0.0005 lauroyl-CoA + 0.0035 linolenoyl-CoA + 0.0177 linoleoyl-CoA + 0.0055 myristoyl-CoA + 0.0005 nonadecanoyl-CoA + 0.0323 oleoyl-CoA + 0.0005 palmitoleoyl-CoA + 0.0337 palmitoyl-CoA + 0.0005 pentadecanoyl-CoA + 0.4731 stearoyl-CoA + 0.0005 tetracosanoyl-CoA + 0.0005 tricosanoyl-CoA + 0.0005 tridecanoyl-CoA → acyl-CoA-LD-PS pool (liver tissue) | cytosol | - | - | 16137927
MAR00551 | 0.0005 (10Z)-heptadecenoyl-CoA + 0.0005 (11Z)-docosenoyl-CoA + 0.0005 (11Z)-eicosenoyl-CoA + 0.0005 (11Z,14Z)-eicosadienoyl-CoA + 0.0005 (11Z,14Z,17Z)-eicosatrienoyl-CoA + 0.0005 (13Z)-docosenoyl-CoA + 0.0005 (13Z)-eicosenoyl-CoA + 0.0005 (13Z)-octadecenoyl-CoA + 0.0005 (13Z,16Z)-docosadienoyl-CoA + 0.0005 (15Z)-tetracosenoyl-CoA + 0.0124 (4Z,7Z,10Z,13Z,16Z)-docosapentaenoyl-CoA + 0.0269 (4Z,7Z,10Z,13Z,16Z,19Z)-docosahexaenoyl-CoA + 0.0005 (5Z,8Z,11Z)-eicosatrienoyl-CoA + 0.0043 (5Z,8Z,11Z,14Z,17Z)-eicosapentaenoyl-CoA + 0.0005 (6Z,9Z)-octadecadienoyl-CoA + 0.0027 (6Z,9Z,12Z,15Z)-octadecatetraenoyl-CoA + 0.0005 (6Z,9Z,12Z,15Z,18Z)-tetracosapentaenoyl-CoA + 0.0005 (6Z,9Z,12Z,15Z,18Z,21Z)-tetracosahexaenoyl-CoA + 0.0005 (7Z)-octadecenoyl-CoA + 0.0005 (7Z)-tetradecenoyl-CoA + 0.0031 (7Z,10Z,13Z,16Z)-docosatetraenoyl-CoA + 0.0101 (7Z,10Z,13Z,16Z,19Z)-docosapentaenoyl-CoA + 0.0005 (8Z,11Z)-eicosadienoyl-CoA + 0.0179 (8Z,11Z,14Z,17Z)-eicosatetraenoyl-CoA + 0.0005 (9E)-octadecenoyl-CoA + 0.0005 (9E)-tetradecenoyl-CoA + 0.0005 (9Z,12Z,15Z,18Z)-tetracosatetraenoyl-CoA + 0.0005 (9Z,12Z,15Z,18Z,21Z)-tetracosapentaenoyl-CoA + 0.0005 10,13,16,19-docosatetraenoyl-CoA + 0.0005 10,13,16-docosatrienoyl-CoA + 0.0005 12,15,18,21-tetracosatetraenoyl-CoA + 0.0005 13,16,19-docosatrienoyl-CoA + 0.0005 5-tetradecenoyl-CoA + 0.0053 7-hexadecenoyl-CoA + 0.0005 9-eicosenoyl-CoA + 0.0005 9-heptadecenoyl-CoA + 0.2118 arachidonyl-CoA + 0.0266 cis-vaccenoyl-CoA + 0.0228 dihomo-gamma-linolenoyl-CoA + 0.0005 docosanoyl-CoA + 0.0005 eicosanoyl-CoA + 0.0012 gamma-linolenoyl-CoA + 0.0005 heneicosanoyl-CoA + 0.0005 heptadecanoyl-CoA + 0.0005 hexacosanoyl-CoA + 0.0005 hexacosenoyl-CoA + 0.0005 lauroyl-CoA + 0.0019 linolenoyl-CoA + 0.0678 linoleoyl-CoA + 0.0056 myristoyl-CoA + 0.0005 nonadecanoyl-CoA + 0.136 oleoyl-CoA + 0.0005 palmitoleoyl-CoA + 0.0678 palmitoyl-CoA + 0.0005 pentadecanoyl-CoA + 0.3553 stearoyl-CoA + 0.0005 tetracosanoyl-CoA + 0.0005 tricosanoyl-CoA + 0.0005 tridecanoyl-CoA → acyl-CoA-LD-PI pool (liver tissue) | cytosol | - | - | 16137928
MAR00552 | 0.002 (10Z)-heptadecenoyl-CoA + 0.002 (11Z)-docosenoyl-CoA + 0.002 (11Z)-eicosenoyl-CoA + 0.002 (11Z,14Z)-eicosadienoyl-CoA + 0.002 (11Z,14Z,17Z)-eicosatrienoyl-CoA + 0.002 (13Z)-docosenoyl-CoA + 0.002 (13Z)-eicosenoyl-CoA + 0.002 (13Z)-octadecenoyl-CoA + 0.002 (13Z,16Z)-docosadienoyl-CoA + 0.002 (15Z)-tetracosenoyl-CoA + 0.002 (4Z,7Z,10Z,13Z,16Z)-docosapentaenoyl-CoA + 0.003 (4Z,7Z,10Z,13Z,16Z,19Z)-docosahexaenoyl-CoA + 0.002 (5Z,8Z,11Z)-eicosatrienoyl-CoA + 0.0068 (5Z,8Z,11Z,14Z,17Z)-eicosapentaenoyl-CoA + 0.002 (6Z,9Z)-octadecadienoyl-CoA + 0.002 (6Z,9Z,12Z,15Z)-octadecatetraenoyl-CoA + 0.002 (6Z,9Z,12Z,15Z,18Z)-tetracosapentaenoyl-CoA + 0.002 (6Z,9Z,12Z,15Z,18Z,21Z)-tetracosahexaenoyl-CoA + 0.002 (7Z)-octadecenoyl-CoA + 0.002 (7Z)-tetradecenoyl-CoA + 0.002 (7Z,10Z,13Z,16Z)-docosatetraenoyl-CoA + 0.002 (7Z,10Z,13Z,16Z,19Z)-docosapentaenoyl-CoA + 0.002 (8Z,11Z)-eicosadienoyl-CoA + 0.002 (8Z,11Z,14Z,17Z)-eicosatetraenoyl-CoA + 0.002 (9E)-octadecenoyl-CoA + 0.002 (9E)-tetradecenoyl-CoA + 0.002 (9Z,12Z,15Z,18Z)-tetracosatetraenoyl-CoA + 0.002 (9Z,12Z,15Z,18Z,21Z)-tetracosapentaenoyl-CoA + 0.002 10,13,16,19-docosatetraenoyl-CoA + 0.002 10,13,16-docosatrienoyl-CoA + 0.002 12,15,18,21-tetracosatetraenoyl-CoA + 0.002 13,16,19-docosatrienoyl-CoA + 0.002 5-tetradecenoyl-CoA + 0.0358 7-hexadecenoyl-CoA + 0.002 9-eicosenoyl-CoA + 0.002 9-heptadecenoyl-CoA + 0.0136 arachidonyl-CoA + 0.0453 cis-vaccenoyl-CoA + 0.002 dihomo-gamma-linolenoyl-CoA + 0.002 docosanoyl-CoA + 0.002 eicosanoyl-CoA + 0.002 gamma-linolenoyl-CoA + 0.002 heneicosanoyl-CoA + 0.002 heptadecanoyl-CoA + 0.002 hexacosanoyl-CoA + 0.002 hexacosenoyl-CoA + 0.002 lauroyl-CoA + 0.0075 linolenoyl-CoA + 0.025 linoleoyl-CoA + 0.011 myristoyl-CoA + 0.002 nonadecanoyl-CoA + 0.061 oleoyl-CoA + 0.002 palmitoleoyl-CoA + 0.557 palmitoyl-CoA + 0.002 pentadecanoyl-CoA + 0.138 stearoyl-CoA + 0.002 tetracosanoyl-CoA + 0.002 tricosanoyl-CoA + 0.002 tridecanoyl-CoA → acyl-CoA-LD-SM pool (liver tissue) | cytosol | - | - | 16137929
MAR00553 | 0.0001 (10Z)-heptadecenoyl-CoA + 0.0001 (11Z)-docosenoyl-CoA + 0.0001 (11Z)-eicosenoyl-CoA + 0.0001 (11Z,14Z)-eicosadienoyl-CoA + 0.0001 (11Z,14Z,17Z)-eicosatrienoyl-CoA + 0.0001 (13Z)-docosenoyl-CoA + 0.0001 (13Z)-eicosenoyl-CoA + 0.0001 (13Z)-octadecenoyl-CoA + 0.0001 (13Z,16Z)-docosadienoyl-CoA + 0.0001 (15Z)-tetracosenoyl-CoA + 0.0016 (4Z,7Z,10Z,13Z,16Z)-docosapentaenoyl-CoA + 0.0081 (4Z,7Z,10Z,13Z,16Z,19Z)-docosahexaenoyl-CoA + 0.0001 (5Z,8Z,11Z)-eicosatrienoyl-CoA + 0.0003 (5Z,8Z,11Z,14Z,17Z)-eicosapentaenoyl-CoA + 0.0001 (6Z,9Z)-octadecadienoyl-CoA + 0.0025 (6Z,9Z,12Z,15Z)-octadecatetraenoyl-CoA + 0.0001 (6Z,9Z,12Z,15Z,18Z)-tetracosapentaenoyl-CoA + 0.0001 (6Z,9Z,12Z,15Z,18Z,21Z)-tetracosahexaenoyl-CoA + 0.0001 (7Z)-octadecenoyl-CoA + 0.0001 (7Z)-tetradecenoyl-CoA + 0.0032 (7Z,10Z,13Z,16Z)-docosatetraenoyl-CoA + 0.0018 (7Z,10Z,13Z,16Z,19Z)-docosapentaenoyl-CoA + 0.0001 (8Z,11Z)-eicosadienoyl-CoA + 0.0001 (8Z,11Z,14Z,17Z)-eicosatetraenoyl-CoA + 0.0001 (9E)-octadecenoyl-CoA + 0.0001 (9E)-tetradecenoyl-CoA + 0.0001 (9Z,12Z,15Z,18Z)-tetracosatetraenoyl-CoA + 0.0001 (9Z,12Z,15Z,18Z,21Z)-tetracosapentaenoyl-CoA + 0.0001 10,13,16,19-docosatetraenoyl-CoA + 0.0001 10,13,16-docosatrienoyl-CoA + 0.0001 12,15,18,21-tetracosatetraenoyl-CoA + 0.0001 13,16,19-docosatrienoyl-CoA + 0.0001 5-tetradecenoyl-CoA + 0.0229 7-hexadecenoyl-CoA + 0.0001 9-eicosenoyl-CoA + 0.0001 9-heptadecenoyl-CoA + 0.0521 arachidonyl-CoA + 0.0217 cis-vaccenoyl-CoA + 0.0023 dihomo-gamma-linolenoyl-CoA + 0.0001 docosanoyl-CoA + 0.0001 eicosanoyl-CoA + 0.003 gamma-linolenoyl-CoA + 0.0001 heneicosanoyl-CoA + 0.0001 heptadecanoyl-CoA + 0.0001 hexacosanoyl-CoA + 0.0001 hexacosenoyl-CoA + 0.0001 lauroyl-CoA + 0.0119 linolenoyl-CoA + 0.281 linoleoyl-CoA + 0.0024 myristoyl-CoA + 0.0001 nonadecanoyl-CoA + 0.4226 oleoyl-CoA + 0.0001 palmitoleoyl-CoA + 0.12 palmitoyl-CoA + 0.0001 pentadecanoyl-CoA + 0.0384 stearoyl-CoA + 0.0001 tetracosanoyl-CoA + 0.0001 tricosanoyl-CoA + 0.0001 tridecanoyl-CoA → acyl-CoA-bile-PC pool | cytosol | - | - | 3111757
cholesterol-ester pool formation and breakdown | cholesterol-ester pool ⇌ 0.0004 cholesterol-ester-10,13,16,19-docosa + 0.0004 cholesterol-ester-10,13,16-docosa + 0.0004 cholesterol-ester-10-hepta + 0.0004 cholesterol-ester-11,14,17-eico + 0.0004 cholesterol-ester-11,14-eicosa + 0.0004 cholesterol-ester-11-docose + 0.0004 cholesterol-ester-11-eico + 0.0004 cholesterol-ester-12,15,18,21-tetracosa + 0.0004 cholesterol-ester-13,16,19-doco + 0.0004 cholesterol-ester-13,16-docosa + 0.0004 cholesterol-ester-13-docose + 0.0004 cholesterol-ester-13-eicose + 0.0004 cholesterol-ester-13-octade + 0.0004 cholesterol-ester-15-tetra + 0.0278 cholesterol-ester-4,7,10,13,16,19-doco + 0.0038 cholesterol-ester-4,7,10,13,16-docosa + 0.0116 cholesterol-ester-5,8,11,14,17-eico + 0.0004 cholesterol-ester-5,8,11-eico + 0.0004 cholesterol-ester-5-tetra + 0.0004 cholesterol-ester-6,9,12,15,18,21-tetra + 0.0004 cholesterol-ester-6,9,12,15,18-tetraco + 0.0025 cholesterol-ester-6,9,12,15-octa + 0.0004 cholesterol-ester-6,9-octa + 0.0059 cholesterol-ester-7,10,13,16,19-docosa + 0.0014 cholesterol-ester-7,10,13,16-docosa + 0.0004 cholesterol-ester-7-hexa + 0.0004 cholesterol-ester-7-octade + 0.0004 cholesterol-ester-7-tetrade + 0.0115 cholesterol-ester-8,11,14,17-eico + 0.0004 cholesterol-ester-8,11-eico + 0.0004 cholesterol-ester-9,12,15,18,21-tetra + 0.0004 cholesterol-ester-9,12,15,18-tetraco + 0.0004 cholesterol-ester-9-eicose + 0.0004 cholesterol-ester-9-heptade + 0.0004 cholesterol-ester-9-octa + 0.0004 cholesterol-ester-9-tetrade + 0.1083 cholesterol-ester-arach + 0.025 cholesterol-ester-cis-vac + 0.0215 cholesterol-ester-dihomo-gamma + 0.0004 cholesterol-ester-docosa + 0.0004 cholesterol-ester-eico + 0.0029 cholesterol-ester-gamma-lin + 0.0004 cholesterol-ester-heneico + 0.0004 cholesterol-ester-hepta + 0.0004 cholesterol-ester-hexacosa + 0.0004 cholesterol-ester-hexecose + 0.0004 cholesterol-ester-laur + 0.1915 cholesterol-ester-lin + 0.0084 cholesterol-ester-linolen + 0.0133 cholesterol-ester-myrist + 0.0004 cholesterol-ester-nanode + 0.1545 cholesterol-ester-ol + 0.222 cholesterol-ester-palm + 0.0219 cholesterol-ester-palmn + 0.0004 cholesterol-ester-penta + 0.1498 cholesterol-ester-stea + 0.0004 cholesterol-ester-tetraco + 0.0004 cholesterol-ester-trico + 0.0004 cholesterol-ester-tridec | endoplasmic reticulum | - | - | -